# De Novo Triacylglycerol Biosynthesis TG(10:0/i-16:0/i-19:0) (SMP0101577, PW102617)

Organism: Mus musculus
Category: Metabolic

## Summary
A triglyceride (TG, triacylglycerol, TAG, or triacylglyceride) is an ester derived from glycerol and three fatty acids. Triglycerides are the main constituents of body fat in humans and other animals, as well as vegetable fat. They are also present in the blood to enable the bidirectional transference of adipose fat and blood glucose from the liver, and are a major component of human skin oils (Wikipedia). De novo biosynthesis of triglycerides is also known as the phosphatidic acid pathway, and it is mainly associated with the liver and adipose tissue. All membrane-localized enzymes are coloured dark green in the image. First, dihydroxyacetone phosphate (or glycerone phosphate) from glycolysis is used by the cytosolic enzyme glycerol-3-phosphate dehydrogenase [NAD(+)] to synthesize sn-glycerol 3-phosphate. Second, the mitochondrial outer membrane enzyme glycerol-3-phosphate acyltransferase esterifies an acyl-group to the sn-1 position of sn-glycerol 3-phosphate to form 1-acyl-sn-glycerol 3-phosphate (lysophosphatidic acid or LPA). The next three steps are localized to the endoplasmic reticulum membrane. The enzyme 1-acyl-sn-glycerol-3-phosphate acyltransferase converts LPA into phosphatidic acid (1,2-diacyl-sn-glycerol 3-phosphate) by esterifying an acyl-group to the sn-2 position of the glycerol backbone. Next, magnesium-dependent phosphatidate phosphatase catalyzes the conversion of phosphatidic acid into diacylglycerol. Last, the enzyme diacylglycerol O-acyltransferase synthesizes triacylglycerol from diacylglycerol and a fatty acyl-CoA.

## Reactions and transport
1. NADH + Dihydroxyacetone phosphate + Hydrogen Ion => NAD + Glycerol 3-phosphate; catalyst: Glycerol-3-phosphate dehydrogenase [NAD(+)], cytoplasmic (Gpd1)
2. Decanoyl-CoA + Glycerol 3-phosphate => Coenzyme A + LPA(10:0/0:0); catalyst: Glycerol-3-phosphate acyltransferase 1, mitochondrial (Gpam)
3. Transport: LPA(10:0/0:0) [Mitochondrial Outer Membrane] => LPA(10:0/0:0) [Endoplasmic Reticulum Membrane]
4. Isohexadecanoyl-CoA + LPA(10:0/0:0) => Coenzyme A + PA(10:0/i-16:0); catalyst: 1-acyl-sn-glycerol-3-phosphate acyltransferase beta (Agpat2)
5. Water + PA(10:0/i-16:0) => DG(10:0/i-16:0/0:0) + Phosphate; catalyst: Phosphatidate phosphatase LPIN1 (Lpin1)
6. DG(10:0/i-16:0/0:0) + Isononadecanoyl-CoA => Coenzyme A + TG(10:0/i-16:0/i-19:0); catalyst: Diacylglycerol O-acyltransferase 1 (Dgat1)

## Linked pathways
Glycolysis via Dihydroxyacetone phosphate

## Proteins
Diacylglycerol O-acyltransferase 1 (Dgat1, Q9Z2A7); Glycerol-3-phosphate acyltransferase 1, mitochondrial (Gpam, Q61586); Phosphatidate phosphatase LPIN1 (Lpin1, Q91ZP3); 1-acyl-sn-glycerol-3-phosphate acyltransferase beta (Agpat2, Q8K3K7); Glycerol-3-phosphate dehydrogenase [NAD(+)], cytoplasmic (Gpd1, P13707)

## Metabolites
Coenzyme A; DG(10:0/i-16:0/0:0); Decanoyl-CoA; Dihydroxyacetone phosphate; Glycerol 3-phosphate; Hydrogen Ion; Isohexadecanoyl-CoA; Isononadecanoyl-CoA; LPA(10:0/0:0); NAD; NADH; PA(10:0/i-16:0); Phosphate; TG(10:0/i-16:0/i-19:0); Water